One subsystem of 1155766.14 (emmamglass/PATHGENN), a genome-scale metabolic model of Enterococcus faecium Aus0004: 13 reactions and 19 genes.
The model file names no subsystems; reactions are grouped by the subsystem or pathway that their identifiers have in BiGG, VMH, KEGG or MetaCyc, so a group may be only a fragment of its pathway.
Gene identifiers with a prefix, such as ipo:Ilyop_1568, appear to be sequence matches in KEGG and can belong to other species.

1. L-Arogenate hydro-lyase (decarboxylating), EC 4.2.1.51, 4.2.1.91
   Pretyrosine + H+ -> L-Phenylalanine + H2O + CO2  (cytosol)
   Genes: ipo:Ilyop_1568 or pru:PRU_0284 or efc:EFAU004_01576 or svc:STVA_04140 or bbay:A4V04_08065 or yro:CH64_3411

2. L-arogenate:2-oxoglutarate aminotransferase, EC 2.6.1.57, 2.6.1.78
   Oxaloacetate + Pretyrosine <-> L-Aspartate + Prephenate  (cytosol)
   Genes: mdv:C5Q96_00430

3. Prephenate Dehydratase, EC 4.2.1.51, 4.2.1.91
   Prephenate + H+ -> Phenylpyruvate + H2O + CO2  (cytosol)
   Genes: ipo:Ilyop_1568 or pru:PRU_0284 or efc:EFAU004_01576 or svc:STVA_04140 or bbay:A4V04_08065 or yro:CH64_3411

4. Prephenate Dehydrogenase, EC 1.3.1.12
   NAD + Prephenate -> NADH + CO2 + p-hydroxyphenylpyruvate  (cytosol)
   Genes: efc:EFAU004_01579

5. Shikimate 5-Dehydrogenase, EC 1.1.1.25, 1.1.1.282
   Shikimate + NADP <-> 3-Dehydroshikimate + NADPH + H+  (cytosol)
   Genes: ptp:RCA23_c30470 or efc:EFAU004_00952

6. 3-DEHYDROQUINATE-DEHYDRATASE-RXN, EC 4.2.1.10
   5-Dehydroquinate <-> H2O + 3-Dehydroshikimate  (cytosol)
   Genes: efc:EFAU004_01787

7. ANPRT, EC 2.4.2.18
   Anthranilate + PRPP -> N-5-phosphoribosyl-anthranilate + PPi + H+  (cytosol)
   Genes: daa:AKL17_1428

8. Dahpsyn-Rxn.N, EC 2.5.1.54, 4.1.2.15
   H2O + Phosphoenolpyruvate + D-Erythrose4-phosphate -> Phosphate + DAHP  (cytosol)
   Genes: efc:EFAU004_01582

9. 3-Dehydroquinate-Synthase-Rxn.D, EC 4.2.3.4
   DAHP -> 5-Dehydroquinate + Phosphate  (cytosol)
   Genes: efc:EFAU004_01581 or cml:BN424_1542

10. ATP:shikimate 3-phosphotransferase, EC 2.7.1.71
   ATP + Shikimate <-> ADP + H+ + 3-phosphoshikimate  (cytosol)
   Genes: efc:EFAU004_01577

11. 3-Phosphoshikimate 1-Carboxyvinyltransferase, EC 2.5.1.19
   3-phosphoshikimate + Phosphoenolpyruvate -> 5-O--1-Carboxyvinyl-3-phosphoshikimate + Phosphate  (cytosol)
   Genes: een:BBD30_05545 or efc:EFAU004_01578

12. Chorismate Synthase, EC 4.2.3.5
   5-O--1-Carboxyvinyl-3-phosphoshikimate -> Chorismate + Phosphate  (cytosol)
   Genes: efc:EFAU004_01580

13. Chorismate pyruvatemutase, EC 5.4.99.5
   Chorismate -> Prephenate  (cytosol)

Genes: ipo:Ilyop_1568, pru:PRU_0284, efc:EFAU004_01576, svc:STVA_04140, bbay:A4V04_08065, yro:CH64_3411, mdv:C5Q96_00430, efc:EFAU004_01579, ptp:RCA23_c30470, efc:EFAU004_00952, daa:AKL17_1428, een:BBD30_05545, efc:EFAU004_01578, efc:EFAU004_01581, cml:BN424_1542, efc:EFAU004_01787, efc:EFAU004_01580, efc:EFAU004_01582, efc:EFAU004_01577

Subsystem: Phenylalanine, tyrosine and tryptophan biosynthesis